A KEGG organism pathway
Organism: Caulobacter sp. FWC26 (Prokaryotes > Bacteria > Alphaproteobacteria > Caulobacter)
Genes are placed on KEGG's reference pathway by orthology. The organism may not use every step.
Only part of this genome's gene assignments is listed here.

## Reaction sequence 1
Step 1: L-Aspartate => 4-Phospho-L-aspartate. ATP + L-Aspartate <=> ADP + 4-Phospho-L-aspartate (R00480, EC 2.7.2.4). Catalysed by aspartate kinase: CSW63_18935.
Step 2: 4-Phospho-L-aspartate => L-Aspartate 4-semialdehyde. L-Aspartate 4-semialdehyde + Orthophosphate + NADP+ <=> 4-Phospho-L-aspartate + NADPH + H+ (R02291, EC 1.2.1.11). Catalysed by aspartate-semialdehyde dehydrogenase: CSW63_02625, CSW63_21295.
Step 3: L-Aspartate 4-semialdehyde <=> L-Homoserine. L-Homoserine + NAD+ <=> L-Aspartate 4-semialdehyde + NADH + H+ (R01773, EC 1.1.1.3). Catalysed by homoserine dehydrogenase: CSW63_13840. Alternatively: L-Homoserine + NADP+ <=> L-Aspartate 4-semialdehyde + NADPH + H+ (R01775, EC 1.1.1.3). Catalysed by homoserine dehydrogenase: CSW63_13840.
Step 4: L-Homoserine => O-Phospho-L-homoserine. ATP + L-Homoserine <=> ADP + O-Phospho-L-homoserine (R01771, EC 2.7.1.39). Catalysed by homoserine kinase type II: thrB (CSW63_03200).
Step 5: O-Phospho-L-homoserine => L-Threonine. O-Phospho-L-homoserine + H2O <=> L-Threonine + Orthophosphate (R01466, EC 4.2.3.1). Catalysed by threonine synthase: CSW63_03100.

## Reaction sequence 2
Step 1: 3-Phospho-D-glycerate <=> 3-Phosphonooxypyruvate. 3-Phospho-D-glycerate + NAD+ <=> 3-Phosphonooxypyruvate + NADH + H+ (R01513, EC 1.1.1.95). Catalysed by D-3-phosphoglycerate dehydrogenase / 2-oxoglutarate reductase: CSW63_19810.
Step 2: 3-Phosphonooxypyruvate <=> O-Phospho-L-serine. O-Phospho-L-serine + 2-Oxoglutarate <=> 3-Phosphonooxypyruvate + L-Glutamate (R04173, EC 2.6.1.52). Catalysed by phosphoserine aminotransferase: CSW63_19815.
Step 3: O-Phospho-L-serine => L-Serine. O-Phospho-L-serine + H2O <=> L-Serine + Orthophosphate (R00582, EC 3.1.3.3). Catalysed by phosphoserine phosphatase: serB (CSW63_09870).

## Reaction sequence 3
Step 1: Glycine + Lipoylprotein <=> [Protein]-S8-aminomethyldihydrolipoyllysine + CO2 (R03425, EC 1.4.4.2). Catalysed by glycine cleavage system P protein (glycine dehydrogenase) subunit 1: CSW63_03345; glycine cleavage system P protein (glycine dehydrogenase) subunit 2: CSW63_03350.
Step 2: [Protein]-S8-aminomethyldihydrolipoyllysine + Tetrahydrofolate <=> Dihydrolipoylprotein + 5,10-Methylenetetrahydrofolate + Ammonia (R04125, EC 2.1.2.10). Catalysed by glycine cleavage system T protein (aminomethyltransferase): gcvT (CSW63_03335).
Step 3: Dihydrolipoylprotein => Lipoylprotein. Dihydrolipoylprotein + NAD+ <=> Lipoylprotein + NADH + H+ (R03815, EC 1.8.1.4). Catalysed by dihydrolipoyl dehydrogenase: lpdA (CSW63_00580), lpdA (CSW63_12030), CSW63_20835.
Step 4: From the substrate of step 2: Glycine + Tetrahydrofolate => Ammonia + 5,10-Methylenetetrahydrofolate. Glycine + Tetrahydrofolate + NAD+ <=> 5,10-Methylenetetrahydrofolate + Ammonia + CO2 + NADH + H+ (R01221, EC 1.4.1.27). Catalysed by glycine cleavage system P protein (glycine dehydrogenase) subunit 1: CSW63_03345; glycine cleavage system P protein (glycine dehydrogenase) subunit 2: CSW63_03350; dihydrolipoyl dehydrogenase: lpdA, CSW63_20835; glycine cleavage system T protein (aminomethyltransferase): gcvT; glycine cleavage system H protein: gcvH (CSW63_03340).

## Further reactions
Glycine <=> L-Serine. 5,10-Methylenetetrahydrofolate + Glycine + H2O <=> Tetrahydrofolate + L-Serine (R00945, EC 2.1.2.1). Catalysed by glycine hydroxymethyltransferase: CSW63_13975.
L-Serine => Pyruvate. L-Serine <=> Pyruvate + Ammonia (R00220, EC 4.3.1.17, 4.3.1.19). Catalysed by L-serine dehydratase: CSW63_05980; threonine dehydratase: CSW63_02200, CSW63_06000, CSW63_22540.
L-Threonine <=> Glycine. L-Threonine <=> Glycine + Acetaldehyde (R00751, EC 4.1.2.48). Catalysed by threonine aldolase: CSW63_06065.
Aminoacetone => Methylglyoxal. Aminoacetone + H2O + Oxygen <=> Methylglyoxal + Ammonia + Hydrogen peroxide (R02529, EC 1.4.3.4). Catalysed by monoamine oxidase: CSW63_08080, CSW63_18080.
Glycine => 5-Aminolevulinate. Succinyl-CoA + Glycine <=> 5-Aminolevulinate + CoA + CO2 (R00830, EC 2.3.1.37). Catalysed by 5-aminolevulinate synthase: hemA (CSW63_13985).
Glycine <=> L-Allothreonine. L-Allothreonine <=> Glycine + Acetaldehyde (R06171, EC 4.1.2.48). Catalysed by threonine aldolase: CSW63_06065.
L-Threonine => 2-Oxobutanoate. L-Threonine <=> 2-Oxobutanoate + Ammonia (R00996, EC 4.3.1.19). Catalysed by threonine dehydratase: CSW63_02200, CSW63_06000, CSW63_22540.
L-Serine <=> D-Serine (R00589, EC 5.1.1.10). Catalysed by amino-acid racemase: CSW63_20100.
L-Serine => L-Tryptophan. L-Serine + Indoleglycerol phosphate <=> L-Tryptophan + D-Glyceraldehyde 3-phosphate + H2O (R02722, EC 4.2.1.20). Catalysed by tryptophan synthase alpha chain: CSW63_02275; tryptophan synthase beta chain: trpB (CSW63_02270).
2-Phospho-D-glycerate <=> 3-Phospho-D-glycerate (R01518, EC 5.4.2.11). Catalysed by 2,3-bisphosphoglycerate-dependent phosphoglycerate mutase: CSW63_16220.

The pathway described above: Glycine, serine and threonine metabolism - Caulobacter sp. FWC26
KEGG pathway cauf00260
Class: Metabolism > Amino acid metabolism

## Modules complete in this genome
Serine biosynthesis, glycerate-3P => serine (M00020)
Threonine biosynthesis, aspartate => homoserine => threonine (M00018)
Glycine cleavage system (M00621)
